phycoviolobilin biosynthesis in an organism or community that the file does not name
Subsystem of metaCycRxns (SysBioChalmers/RAVEN), a genome-scale metabolic model of an organism or community that the file does not name. It holds 4 reactions.

- 3 O2 + Heme + 8 H+ + 6 Reduced-ferredoxins => Biliverdin + CO + Fe2+ + 6 Oxidized-ferredoxins + 3 H2O. RXN-17523 (EC 1.14.15.20), no gene assigned.
- Biliverdin + 4 H+ + 4 Reduced-ferredoxins => (3Z)-Phycocyanobilin + 4 Oxidized-ferredoxins. (3Z)-phycocyanobilin:ferredoxin oxidoreductase (EC 1.3.7.5), no gene assigned.
- (3Z)-Phycocyanobilin => (2R,3E)-phycocyanobilin. RXN-15986, no gene assigned.
- -Cys- + (2R,3E)-phycocyanobilin => alpha-Phycoerythrocyanins. RXN-15988 (EC 4.4.1.31), no gene assigned.